trehalose degradation I (low osmolarity) in an organism or community that the file does not name
Subsystem of Mada106 (Talon-Jost/SynCom), a genome-scale metabolic model of an organism or community that the file does not name. It holds 5 reactions and 6 genes.

1. alpha,alpha-Trehalose-6-phosphate phosphoglucohydrolase, EC 3.2.1.93
   H2O + Trehalose 6-phosphate → D-Glucose + D-glucose-6-phosphate  (cytosol)
   Genes: gnl_DSMZ_unitig_0_quiver_consensus_1512486_1513994 or gnl_DSMZ_unitig_0_quiver_consensus_2127741_2129282

2. ATP:D-glucose 6-phosphotransferase, EC 2.7.1.1, 2.7.1.2
   D-Glucose + ATP → H+ + ADP + D-glucose-6-phosphate  (cytosol)
   Genes: gnl_DSMZ_unitig_0_quiver_consensus_1349361_1350293 or gnl_DSMZ_unitig_0_quiver_consensus_1350302_1351264 or gnl_DSMZ_unitig_0_quiver_consensus_1507176_1506424 or gnl_DSMZ_unitig_0_quiver_consensus_1870085_1870753

3. R06113, EC 3.2.1.93
   H2O + Trehalose 6-phosphate → beta-D-Glucose + beta-D-Glucose 6-phosphate  (cytosol)
   Genes: gnl_DSMZ_unitig_0_quiver_consensus_1512486_1513994 or gnl_DSMZ_unitig_0_quiver_consensus_2127741_2129282

4. ATP:beta-D-glucose 6-phosphotransferase, EC 2.7.1.1, 2.7.1.2
   beta-D-Glucose + ATP → H+ + ADP + beta-D-Glucose 6-phosphate  (cytosol)
   Genes: gnl_DSMZ_unitig_0_quiver_consensus_1349361_1350293 or gnl_DSMZ_unitig_0_quiver_consensus_1350302_1351264 or gnl_DSMZ_unitig_0_quiver_consensus_1507176_1506424 or gnl_DSMZ_unitig_0_quiver_consensus_1870085_1870753

5. ATP:alpha-D-glucose 6-phosphotransferase, EC 2.7.1.1, 2.7.1.2
   ATP + ALPHA-D-GLUCOSE → H+ + ADP + 6-O-phosphonato-alpha-D-glucopyranose  (cytosol)
   Genes: gnl_DSMZ_unitig_0_quiver_consensus_1349361_1350293 or gnl_DSMZ_unitig_0_quiver_consensus_1350302_1351264 or gnl_DSMZ_unitig_0_quiver_consensus_1507176_1506424 or gnl_DSMZ_unitig_0_quiver_consensus_1870085_1870753

Genes: gnl_DSMZ_unitig_0_quiver_consensus_1349361_1350293, gnl_DSMZ_unitig_0_quiver_consensus_1350302_1351264, gnl_DSMZ_unitig_0_quiver_consensus_1507176_1506424, gnl_DSMZ_unitig_0_quiver_consensus_1870085_1870753, gnl_DSMZ_unitig_0_quiver_consensus_1512486_1513994, gnl_DSMZ_unitig_0_quiver_consensus_2127741_2129282